Cardiolipin Biosynthesis CL(i-14:0/i-17:0/a-17:0/i-18:0)[rac] (PW549925)

Organism: Mus musculus
Category: Metabolic
Propagated by homology from PW477171

Description
Cardiolipin (CL) is an important component of the inner mitochondrial membrane where it constitutes about 20% of the total lipid composition. It is essential for the optimal function of numerous enzymes that are involved in mitochondrial energy metabolism (Wikipedia). Cardiolipin biosynthesis occurs mainly in the mitochondria, but there also exists an alternative synthesis route for CDP-diacylglycerol that takes place in the endoplasmic reticulum. This second route may supplement this pathway. All membrane-localized enzymes are coloured dark green in the image. First, dihydroxyacetone phosphate (or glycerone phosphate) from glycolysis is used by the cytosolic enzyme glycerol-3-phosphate dehydrogenase [NAD(+)] to synthesize sn-glycerol 3-phosphate. Second, the mitochondrial outer membrane enzyme glycerol-3-phosphate acyltransferase esterifies an acyl-group to the sn-1 position of sn-glycerol 3-phosphate to form 1-acyl-sn-glycerol 3-phosphate (lysophosphatidic acid or LPA). Third, the enzyme 1-acyl-sn-glycerol-3-phosphate acyltransferase converts LPA into phosphatidic acid (PA or 1,2-diacyl-sn-glycerol 3-phosphate) by esterifying an acyl-group to the sn-2 position of the glycerol backbone. PA is then transferred to the inner mitochondrial membrane to continue cardiolipin synthesis. Fourth, magnesium-dependent phosphatidate cytidylyltransferase catalyzes the conversion of PA into CDP-diacylglycerol. Fifth, CDP-diacylglycerol--glycerol-3-phosphate 3-phosphatidyltransferase synthesizes phosphatidylglycerophosphate (PGP). Sixth, phosphatidylglycerophosphatase and protein-tyrosine phosphatase dephosphorylates PGP to form phosphatidylglycerol (PG). Last, cardiolipin synthase catalyzes the synthesis of cardiolipin by transferring a phosphatidyl group from a second CDP-diacylglycerol to PG. It requires a divalent metal cation cofactor.

Proteins
Glycerol-3-phosphate dehydrogenase [NAD(+)], cytoplasmic (Gpd1, P13707); Glycerol-3-phosphate dehydrogenase [NAD(+)], cytoplasmic (Gpd1, Q5DTS5); 1-Acyl-sn-glycerol-3-phosphate acyltransferase epsilon (Agpat5, Q9D1E8); 1-acyl-sn-glycerol-3-phosphate acyltransferase epsilon (Agpat5, Q8CGN6); Phosphatidate cytidylyltransferase 2 (Cds2, Q99L43); Phosphatidate cytidylyltransferase 2 (Cds2, Q6NSU1); CDP-diacylglycerol--glycerol-3-phosphate 3-phosphatidyltransferase, mitochondrial (Pgs1, Q8BHF7); CDP-diacylglycerol--glycerol-3-phosphate 3-phosphatidyltransferase, mitochondrial (Pgs1, Q8R4R7); Phosphatidylglycerophosphatase and protein-tyrosine phosphatase 1 (Ptpmt1, Q66GT5); Phosphatidylglycerophosphatase and protein-tyrosine phosphatase 1 (Ptpmt1, Q9D622); Glycerol-3-phosphate acyltransferase; Cardiolipin synthase

Genes in the diagram
Gpam, Crls1

Metabolites
CDP-DG(a-17:0/i-18:0); CDP-DG(i-14:0/i-17:0); Coenzyme A; Cytidine monophosphate; Cytidine triphosphate; Dihydroxyacetone phosphate; Glycerol 3-phosphate; Hydrogen Ion; Isoheptadecanoyl-CoA; Isotetradecanoyl-CoA; LysoPA(i-14:0/0:0); NAD; NADH; PA(i-14:0/i-17:0); PG(16:0/16:0); PGP(i-14:0/i-17:0); Phosphate; Pyrophosphate; Water

Reactions among these elements
1. Dihydroxyacetone phosphate + NADH => Glycerol 3-phosphate + NAD; catalyst: Glycerol-3-phosphate dehydrogenase [NAD(+)], cytoplasmic (Gpd1)
2. Isotetradecanoyl-CoA + Glycerol 3-phosphate => Coenzyme A + LysoPA(i-14:0/0:0); catalyst: Glycerol-3-phosphate acyltransferase
3. LysoPA(i-14:0/0:0) + Isoheptadecanoyl-CoA => PA(i-14:0/i-17:0) + Coenzyme A; catalyst: 1-Acyl-sn-glycerol-3-phosphate acyltransferase epsilon
4. Cytidine triphosphate + PA(i-14:0/i-17:0) => Pyrophosphate + CDP-DG(i-14:0/i-17:0); catalyst: Phosphatidate cytidylyltransferase 2
5. CDP-DG(i-14:0/i-17:0) + Glycerol 3-phosphate => PGP(i-14:0/i-17:0) + Cytidine monophosphate; catalyst: CDP-diacylglycerol--glycerol-3-phosphate 3-phosphatidyltransferase, mitochondrial